Ascorbate and aldarate metabolism - Staphylococcus aureus subsp. aureus ED98
KEGG pathway sad00053
Organism: Staphylococcus aureus subsp. aureus ED98 (Prokaryotes > Bacteria > Bacilli > Staphylococcus)
The steps and any description are KEGG's general ones. This genome's genes are matched to them by orthology.
Class: Metabolism > Carbohydrate metabolism

Reactions
Ascorbate => L-Ascorbate 6-phosphate. Protein N(pi)-phospho-L-histidine + Ascorbate <=> Protein histidine + L-Ascorbate 6-phosphate (R07671, EC 2.7.1.194). Catalysed by ascorbate PTS system EIIA or EIIAB component: SAAV_0299; ascorbate PTS system EIIB component: SAAV_0298; ascorbate PTS system EIIC component: ulaA (SAAV_0297).
D-Glucuronolactone <=> D-Glucarate. D-Glucuronolactone + NAD+ + 2 H2O <=> D-Glucarate + NADH + H+ (R02957, EC 1.2.1.3). Catalysed by aldehyde dehydrogenase (NAD+): aldA1 (SAAV_0135), SAAV_2177.
2,5-Dioxopentanoate <=> 2-Oxoglutarate. 2,5-Dioxopentanoate + NADP+ + H2O <=> 2-Oxoglutarate + NADPH + H+ (R00264, EC 1.2.1.3). Catalysed by aldehyde dehydrogenase (NAD+): aldA1, SAAV_2177.
